Reactions with no subsystem in Chlamydia trachomatis D/SotonD5 (part 1 of 3)
Subsystem of Path2Models BMID000000142484, a genome-scale metabolic model of Chlamydia trachomatis D/SotonD5. It holds 364 reactions and 152 genes.

1. 3-methyl-2-oxobutanoate:[dihydrolipoyllysine-residue (2-methylpropanoyl)transferase] lipoyllysine 2-oxidoreductase (decarboxylating, acceptor-2-methylpropanoylating) (MNXR48459_i), EC 1.2.4.4
   H(+) + 3-methyl-2-oxobutanoate + Enzyme N6-(lipoyl)lysine ⇌ CO(2) + [Dihydrolipoyllysine-residue (2-methylpropanoyl)transferase] S-(2-methylpropanoyl)dihydrolipoyllysine  (intracellular)
   Genes: SOTOND5_00356

2. (S)-3-Methyl-2-oxopentanoate:[dihydrolipoyllysine-residue (2-methylpropanoyl)transferase] lipoyllysine 2-oxidoreductase (decarboxylating, acceptor-2-methylpropanoylating) (MNXR48658_i), EC 1.2.4.4
   H(+) + (S)-3-methyl-2-oxovalerate + Enzyme N6-(lipoyl)lysine ⇌ CO(2) + [Dihydrolipoyllysine-residue (2-methylpropanoyl)transferase] S-(2-methylbutanoyl)dihydrolipoyllysine  (intracellular)
   Genes: SOTOND5_00356

3. 4-methyl-2-oxopentanoate:[dihydrolipoyllysine-residue (2-methylpropanoyl)transferase] lipoyllysine 2-oxidoreductase (decarboxylating, acceptor-2-methylpropanoylating) (MNXR48460_i), EC 1.2.4.4
   H(+) + 4-methyl-2-oxopentanoate + Enzyme N6-(lipoyl)lysine ⇌ CO(2) + [Dihydrolipoyllysine-residue (2-methylpropanoyl)transferase] S-(3-methylbutanoyl)dihydrolipoyllysine  (intracellular)
   Genes: SOTOND5_00356

4. pyruvate:NAD+ 2-oxidoreductase (CoA-acetylating) (MNXR4132_i), EC 1.2.1.-, 1.2.1.51, 1.2.4.1, 1.8.1.4, 2.3.1.12
   CoA + pyruvate + NAD(+) ⇌ NADH(2-) + CO(2) + acetyl-CoA(4-)  (intracellular)
   Genes: SOTOND5_00254 or SOTOND5_00255 or SOTOND5_00256 or SOTOND5_00591 or MetaCyc_GJU4_259_MONOMER or MetaCyc_GJU4_260_MONOMER or MetaCyc_GJU4_261_MONOMER

5. Acetyl-CoA:carbon-dioxide ligase (ADP-forming) (MNXR48676_i), EC 6.4.1.2
   acetyl-CoA(4-) + Carboxybiotin-carboxyl-carrier protein ⇌ malonyl-CoA(5-) + Holo-[carboxylase]  (intracellular)
   Genes: SOTOND5_00125 or SOTOND5_00126 or SOTOND5_00274 or SOTOND5_00302

6. biotin-carboxyl-carrier-protein:carbon-dioxide ligase (ADP-forming) (MNXR48675_i), EC 6.3.4.14
   ATP + bicarbonate + Holo-[carboxylase] ⇌ Carboxybiotin-carboxyl-carrier protein + ADP + phosphate  (intracellular)
   Genes: SOTOND5_00126 or SOTOND5_00125 or SOTOND5_00274 or SOTOND5_00302

7. MNXR61852_i, EC 6.4.1.2
   H(+) + ADP + phosphate + malonyl-CoA ⇌ acetyl-CoA(4-) + ATP + bicarbonate  (intracellular)
   Genes: MetaCyc_GJU4_127_MONOMER or MetaCyc_GJU4_279_MONOMER or MetaCyc_GJU4_307_MONOMER

8. MNXR6776_i, EC 4.1.1.31
   oxaloacetate + phosphate ⇌ bicarbonate + phosphoenolpyruvate  (intracellular)

9. MNXR20175_i, EC 6.3.4.14
   H(+) + a carboxylated-biotinylated [BCCP dimer] + ADP + phosphate ⇌ ATP + bicarbonate + a biotinylated [BCCP dimer]  (intracellular)
   Genes: MetaCyc_GJU4_128_MONOMER

10. MNXR22800_i
   2 a biotinylated [BCCP monomer] ⇌ a biotinylated [BCCP dimer]  (intracellular)

11. MNXR63875_i, EC 6.4.1.2
   a biotinylated [BCCP dimer] + malonyl-CoA ⇌ a carboxylated-biotinylated [BCCP dimer] + acetyl-CoA(4-)  (intracellular)
   Genes: MetaCyc_GJU4_279_MONOMER or MetaCyc_GJU4_307_MONOMER

12. MNXR61943_i, EC 2.3.1.85
   H(+) + acetyl-CoA(4-) + NADPH + malonyl-CoA ⇌ CoA + CO(2) + oleate + NADP(+)  (intracellular)
   Genes: MetaCyc_GJU4_863_MONOMER

13. 2-Oxoglutarate dehydrogenase complex (MNXR595_i), EC 1.2.1.52, 1.2.4.2, 1.8.1.4, 2.3.1.61
   CoA + 2-oxoglutarate + NAD(+) ⇌ NADH(2-) + CO(2) + succinyl-CoA(5-)  (intracellular)
   Genes: SOTOND5_00056 or SOTOND5_00057 or SOTOND5_00419 or SOTOND5_00591

14. 2-oxoglutarate:[dihydrolipoyllysine-residue succinyltransferase]-lipoyllysine 2-oxidoreductase (decarboxylating, acceptor-succinylating) (MNXR48458_i), EC 1.2.4.2
   2 H(+) + 2-oxoglutarate + Enzyme N6-(lipoyl)lysine ⇌ CO(2) + [Dihydrolipoyllysine-residue succinyltransferase] S-succinyldihydrolipoyllysine  (intracellular)
   Genes: SOTOND5_00056 or SOTOND5_00057 or SOTOND5_00419 or SOTOND5_00591

15. MNXR63219_i
   H(+) + a 2(R)-hydroperoxy fatty acid ⇌ CO(2) + H2O + fatty aldehyde  (intracellular)

16. pyruvate carboxy-lyase (acetaldehyde-forming) (MNXR4550_i), EC 4.1.1.1, 4.1.1.7, 4.1.1.72, 4.1.1.74, 4.1.1.82
   H(+) + pyruvate ⇌ CO(2) + acetaldehyde  (intracellular)
   Genes: MetaCyc_GJU4_89_MONOMER

17. MNXR63891_i, EC 4.1.2.5
   2-amino-3-hydroxybutanoic acid ⇌ glycine + acetaldehyde  (intracellular)
   Genes: MetaCyc_GJU4_458_MONOMER

18. MNXR22261_i, EC 1.4.3.19
   H(+) + 2-iminoacetate + hydrogen peroxide ⇌ glycine + dioxygen  (intracellular)

19. MNXR20389_i, EC 1.4.4.2
   glycine + a [glycine-cleavage complex H protein] N6-lipoyl-L-lysine ⇌ a [glycine-cleavage complex H protein] N6-aminomethyldihydrolipoyl-L-lysine + CO(2)  (intracellular)

20. MNXR20390_i, EC 2.1.2.10
   a [glycine-cleavage complex H protein] N6-aminomethyldihydrolipoyl-L-lysine + (6S)-5,6,7,8-tetrahydrofolate ⇌ a [glycine-cleavage complex H protein] N6-dihydrolipoyl-L-lysine + NH4(+) + (6R)-5,10-methylenetetrahydrofolate  (intracellular)

21. MNXR23378_i, EC 1.8.1.4
   H(+) + NADH(2-) + a [glycine-cleavage complex H protein] N6-lipoyl-L-lysine ⇌ a [glycine-cleavage complex H protein] N6-dihydrolipoyl-L-lysine + NAD(+)  (intracellular)
   Genes: MetaCyc_GJU4_588_MONOMER

22. MNXR22552_i, EC 1.1.1.-
   NADH(2-) + CO(2) + D-ribulose 5-phosphate(2-) ⇌ 6-phosphonatooxy-D-gluconate + NAD(+)  (intracellular)

23. MNXR61625_i
   CoA + 2-oxoglutarate + NAD(+) ⇌ NADH(2-) + CO(2) + succinyl-CoA  (intracellular)
   Genes: MetaCyc_GJU4_57_MONOMER

24. MNXR64187_i, EC 6.2.1.5
   ADP + phosphate + succinyl-CoA ⇌ CoA + succinate(2-) + ATP  (intracellular)
   Genes: MetaCyc_GJU4_874_MONOMER or MetaCyc_GJU4_875_MONOMER

25. succinate:acceptor oxidoreductase (MNXR56677_i), EC 1.3.99.1
   AH2 + fumarate(2-) ⇌ succinate(2-) + an oxidized electron acceptor  (intracellular)
   Genes: SOTOND5_00625 or SOTOND5_00626 or SOTOND5_00627

26. MNXR57578_i, EC 4.1.99.19
   2 H(+) + 2-iminoacetate + 5'-deoxyadenosine + L-methionine zwitterion + 4-methylphenol + an oxidized electron acceptor ⇌ S-adenosyl-L-methionine + AH2 + L-tyrosine zwitterion  (intracellular)

27. MNXR62055_i, EC 1.14.-.-
   H2O + 3-demethylubiquinol-8 + an oxidized electron acceptor ⇌ 5-methoxy-2-methyl-3-octaprenylhydroquinone + AH2 + dioxygen  (intracellular)

28. MNXR36762_i, EC 2.1.1.201
   H(+) + 5-methoxy-2-methyl-3-octaprenylhydroquinone + S-adenosyl-L-homocysteine ⇌ S-adenosyl-L-methionine + 6-methoxy-2-octaprenylhydroquinone  (intracellular)
   Genes: MetaCyc_GJU4_454_MONOMER

29. MNXR36761_i, EC 1.14.13.-
   H2O + NADP(+) + 6-methoxy-2-octaprenylhydroquinone ⇌ H(+) + 2-methoxy-6-(all-trans-octaprenyl)phenol + dioxygen + NADPH  (intracellular)

30. MNXR22215_i
   2 Fe(2+) + 2 dioxygen ⇌ 2 Fe(3+) + 2 superoxide  (intracellular)

31. MNXR62621_i
   H(+) + Fe(2+) + hydrogen peroxide ⇌ Fe(3+) + H2O + hydroxyl  (intracellular)

32. MNXR62372_i
   H(+) + 8-oxo-dGTP ⇌ dGTP(3-) + hydroxyl  (intracellular)

33. MNXR62371_i
   H(+) + 8-oxo-GTP ⇌ GTP + hydroxyl  (intracellular)

34. MNXR24366_i
   H2O + dGTP(3-) + an oxidized flavodoxin ⇌ a reduced flavodoxin + GTP  (intracellular)

35. RXN-13837
   7-oxoheptanoyl-[acyl-carrier-protein]: + an oxidized flavodoxin + H2O ⇌ a pimelyl-[acp] + a reduced flavodoxin + H(+)  (intracellular)

36. MNXR37414_i, EC 2.3.1.47
   H(+) + a pimelyl-[acp] + L-alanine zwitterion ⇌ 8-amino-7-oxononanoic acid zwitterion + CO(2) + holo-[acyl-carrier protein]  (intracellular)
   Genes: MetaCyc_GJU4_826_MONOMER

37. MNXR38093_i, EC 2.3.1.191
   H(+) + UDP-2,3-bis(3-hydroxytetradecanoyl)-D-glucosamine(2-) + holo-[acyl-carrier protein] ⇌ UDP-3-O-[(3R)-3-hydroxytetradecanoyl]-D-glucosamine(1-) + an (3R)-3-hydroxymyristoyl-[acp]  (intracellular)
   Genes: MetaCyc_GJU4_257_MONOMER

38. MNXR23879_i, EC 4.2.1.59
   H2O + a trans tetradec-2-enoyl-[acp] ⇌ an (3R)-3-hydroxymyristoyl-[acp]  (intracellular)
   Genes: MetaCyc_GJU4_563_MONOMER or MetaCyc_GJU4_863_MONOMER

39. MNXR23878_i, EC 1.1.1.100
   H(+) + NADPH + a 3-oxo-myristoyl-[acp] ⇌ NADP(+) + an (3R)-3-hydroxymyristoyl-[acp]  (intracellular)
   Genes: MetaCyc_GJU4_251_MONOMER or MetaCyc_GJU4_863_MONOMER

40. MNXR38095_i, EC 2.3.1.129
   UDP-N-acetyl-alpha-D-glucosamine(2-) + an (3R)-3-hydroxymyristoyl-[acp] ⇌ UDP-3-O-[(3R)-3-hydroxytetradecanoyl]-N-acetyl-alpha-D-glucosamine + holo-[acyl-carrier protein]  (intracellular)
   Genes: MetaCyc_GJU4_562_MONOMER

41. MNXR37413_i, EC 2.3.1.41
   a 3-oxo-pimelyl-[acp] methyl ester + CO(2) + holo-[acyl-carrier protein] ⇌ a glutaryl-[acp] methyl ester + a malonyl-[acp]  (intracellular)

42. MNXR21508_i, EC 1.3.1.10
   H(+) + an enoylglutaryl-[acp] methyl ester + NADPH ⇌ a glutaryl-[acp] methyl ester + NADP(+)  (intracellular)

43. RXN-14014
   (4S)-4-hydroxy-2,3,4,5-tetrahydro-(2S)-dipicolinate + NADPH + H(+) ⇌ (S)-2,3,4,5-tetrahydrodipicolinate(2-) + NADP(+) + H2O  (intracellular)
   Genes: MetaCyc_GJU4_385_MONOMER

44. MNXR62989_i, EC 1.1.1.100
   H(+) + NADPH + 3-oxo-docosapentaenoyl-CoA ⇌ NADP(+) + 3-hydroxy-docosapentaenoyl-CoA  (intracellular)
   Genes: MetaCyc_GJU4_251_MONOMER

45. MNXR61944_i, EC 2.3.1.86
   H(+) + NADH(2-) + acetyl-CoA(4-) + NADPH + malonyl-CoA ⇌ CoA + CO(2) + acyl-CoA + NADP(+) + NAD(+)  (intracellular)
   Genes: MetaCyc_GJU4_863_MONOMER

46. Acyl-CoA hydrolase (MNXR10704_i), EC 3.1.2.18, 3.1.2.19, 3.1.2.20
   H2O + acyl-CoA ⇌ H(+) + CoA + fatty acid anion  (intracellular)
   Genes: MetaCyc_GJU4_566_MONOMER

47. 2-oxo-acid carboxy-lyase (aldehyde-forming) (MNXR14641_i), EC 4.1.1.1
   H(+) + a 2-oxocarboxylate ⇌ CO(2) + aldehyde  (intracellular)
   Genes: MetaCyc_GJU4_89_MONOMER

48. MNXR62608_i, EC 4.1.1.32
   CO(2) + phosphoenolpyruvate + IDP ⇌ ITP(3-) + oxaloacetate  (intracellular)
   Genes: MetaCyc_GJU4_751_MONOMER

49. MNXR37177_i, EC 1.1.5.4
   a quinone + (S)-malate ⇌ a quinol + oxaloacetate  (intracellular)
   Genes: MetaCyc_GJU4_397_MONOMER

50. R09094 (MNXR55423_i)
   H(+) + formate ⇌ CO(2) + H2  (intracellular)

51. MNXR61463_i, EC 1.2.4.4
   H(+) + 3-methyl-2-oxobutanoate + an [apo BCAA dehydrogenase E2 protein] N6-lipoyl-L-lysine ⇌ an [apo BCAA dehydrogenase E2 protein] N6-S-[2-methylpropanoyl]dihydrolipoyl-L-lysine + CO(2)  (intracellular)
   Genes: MetaCyc_GJU4_360_MONOMER

52. MNXR19382_i, EC 2.3.1.168
   isobutyryl-CoA + an [apo BCAA dehydrogenase E2 protein] N6-dihydrolipoyl-L-lysine ⇌ an [apo BCAA dehydrogenase E2 protein] N6-S-[2-methylpropanoyl]dihydrolipoyl-L-lysine + CoA  (intracellular)
   Genes: MetaCyc_GJU4_360_MONOMER

53. MNXR24112_i, EC 1.2.4.1
   H(+) + pyruvate + a [pyruvate dehydrogenase E2 protein] N6-lipoyl-L-lysine ⇌ CO(2) + a [pyruvate dehydrogenase E2 protein] N6-S-acetyldihydrolipoyl-L-lysine  (intracellular)
   Genes: MetaCyc_GJU4_259_MONOMER or MetaCyc_GJU4_260_MONOMER or MetaCyc_GJU4_261_MONOMER

54. MNXR62612_i
   Thiamine diphosphate + a [pyruvate dehydrogenase E2 protein] N6-S-acetyldihydrolipoyl-L-lysine ⇌ a [pyruvate dehydrogenase E2 protein] N6-lipoyl-L-lysine + 2-Hydroxyethyl-ThPP  (intracellular)
   Genes: MetaCyc_GJU4_259_MONOMER or MetaCyc_GJU4_260_MONOMER or MetaCyc_GJU4_261_MONOMER

55. MNXR24110_i, EC 1.8.1.4
   H(+) + NADH(2-) + a [pyruvate dehydrogenase E2 protein] N6-lipoyl-L-lysine ⇌ a [pyruvate dehydrogenase E2 protein] N6-dihydrolipoyl-L-lysine + NAD(+)  (intracellular)
   Genes: MetaCyc_GJU4_259_MONOMER or MetaCyc_GJU4_260_MONOMER or MetaCyc_GJU4_261_MONOMER or MetaCyc_GJU4_588_MONOMER

56. MNXR24111_i, EC 2.3.1.12
   CoA + a [pyruvate dehydrogenase E2 protein] N6-S-acetyldihydrolipoyl-L-lysine ⇌ a [pyruvate dehydrogenase E2 protein] N6-dihydrolipoyl-L-lysine + acetyl-CoA(4-)  (intracellular)
   Genes: MetaCyc_GJU4_259_MONOMER or MetaCyc_GJU4_260_MONOMER or MetaCyc_GJU4_261_MONOMER

57. MNXR61851_i, EC 2.3.1.9
   CoA + acetoacetyl-CoA ⇌ 2 acetyl-CoA(4-)  (intracellular)

58. MNXR19386_i, EC 2.3.1.180
   CoA + CO(2) + an acetoacetyl-[acp] ⇌ acetyl-CoA(4-) + a malonyl-[acp]  (intracellular)
   Genes: MetaCyc_GJU4_253_MONOMER or MetaCyc_GJU4_819_MONOMER

59. MNXR62388_i, EC 2.3.1.180
   a 3-oxo-glutaryl-[acp] methyl ester + CoA + CO(2) ⇌ a malonyl-[acp] + malonyl-CoA methyl ester  (intracellular)

60. MNXR62017_i, EC 2.3.1.39
   H(+) + holo-[acyl-carrier protein] + malonyl-CoA ⇌ CoA + a malonyl-[acp]  (intracellular)
   Genes: MetaCyc_GJU4_252_MONOMER or MetaCyc_GJU4_863_MONOMER

61. MNXR47463_i, EC 2.3.1.41
   CO(2) + an acetoacetyl-[acp] + holo-[acyl-carrier protein] ⇌ acetyl-[acyl-carrier protein] + a malonyl-[acp]  (intracellular)
   Genes: MetaCyc_GJU4_253_MONOMER or MetaCyc_GJU4_819_MONOMER or MetaCyc_GJU4_863_MONOMER

62. MNXR37884_i, EC 2.3.1.41
   CO(2) + a 3-oxo-myristoyl-[acp] + holo-[acyl-carrier protein] ⇌ a dodecanoyl-[acp] + a malonyl-[acp]  (intracellular)
   Genes: MetaCyc_GJU4_863_MONOMER

63. MNXR36837_i, EC 2.3.1.41
   CO(2) + a 3-oxoacyl-[acp] + holo-[acyl-carrier protein] ⇌ a 2,3,4-saturated fatty acyl-[acp] + a malonyl-[acp]  (intracellular)
   Genes: MetaCyc_GJU4_253_MONOMER or MetaCyc_GJU4_819_MONOMER or MetaCyc_GJU4_863_MONOMER

64. MNXR20331_i, EC 1.3.1.10
   H(+) + a trans-2-enoyl-[acyl-carrier protein] + NADPH ⇌ NADP(+) + a 2,3,4-saturated fatty acyl-[acp]  (intracellular)
   Genes: MetaCyc_GJU4_863_MONOMER

65. MNXR63931_i, EC 2.3.1.51
   a 1,2-diacylglycerol-3-phosphate + holo-[acyl-carrier protein] ⇌ 1-acyl-sn-glycerol 3-phosphate + a 2,3,4-saturated fatty acyl-[acp]  (intracellular)

66. acyl-ACP:sn-glycerol-3-phosphate 1-O-acyltransferase (MNXR61130_i), EC 2.3.1.15
   sn-glycerol 3-phosphate(2-) + acyl-[acyl-carrier protein] ⇌ 1-acyl-sn-glycerol 3-phosphate + holo-[acyl-carrier protein]  (intracellular)
   Genes: MetaCyc_GJU4_858_MONOMER

67. acyl-ACP:1-acyl-sn-glycerol-3-phosphate 2-O-acyltransferase (MNXR61131_i), EC 2.3.1.51
   a 1,2-diacylglycerol-3-phosphate + holo-[acyl-carrier protein] ⇌ 1-acyl-sn-glycerol 3-phosphate + acyl-[acyl-carrier protein]  (intracellular)
   Genes: MetaCyc_GJU4_480_MONOMER or MetaCyc_GJU4_824_MONOMER

68. RXN-13835
   acyl-[acyl-carrier protein] + a reduced flavodoxin + dioxygen ⇌ a 7-hydroxy-long-chain acyl-[acp]: + an oxidized flavodoxin + H2O  (intracellular)

69. RXN-13991
   a 7,8-dihydroxy-long-chain acyl-[acp]: + dioxygen + a reduced flavodoxin ⇌ 7-oxoheptanoyl-[acyl-carrier-protein]: + an n-alkanal + 2 H2O + an oxidized flavodoxin  (intracellular)

70. RXN-13834
   acyl-[acyl-carrier protein] + 2 a reduced flavodoxin + 3 dioxygen ⇌ a pimelyl-[acp] + an n-alkanal + 2 an oxidized flavodoxin + 3 H2O + H(+)  (intracellular)

71. MNXR21513_i, EC 3.1.1.85
   H(+) + a pimelyl-[acp] + methanol ⇌ a pimelyl-[acp] methyl ester + H2O  (intracellular)

72. MNXR21512_i, EC 1.3.1.10
   H(+) + an enoylpimelyl-[acp] methyl ester + NADPH ⇌ a pimelyl-[acp] methyl ester + NADP(+)  (intracellular)

73. MNXR5632_i, EC 1.1.1.-, 1.1.1.42
   H(+) + oxalatosuccinate(3-) + NADPH ⇌ D-threo-isocitrate(3-) + NADP(+)  (intracellular)

74. MNXR444_i, EC 4.2.1.3
   H2O + cis-aconitate(3-) ⇌ D-threo-isocitrate(3-)  (intracellular)

75. MNXR3069_i, EC 1.1.1.42
   D-threo-isocitrate(3-) + NADP(+) ⇌ CO(2) + 2-oxoglutarate + NADPH  (intracellular)

76. MNXR19607_i, EC 1.2.4.2
   2 H(+) + a [2-oxoglutarate dehydrogenase E2 protein] N6-lipoyl-L-lysine + 2-oxoglutarate ⇌ a [2-oxoglutarate dehydrogenase E2 protein] N6-S-succinyldihydrolipoyl-L-lysine + CO(2)  (intracellular)
   Genes: MetaCyc_GJU4_57_MONOMER or MetaCyc_GJU4_89_MONOMER

77. MNXR63852_i, EC 2.3.1.61
   H(+) + a [2-oxoglutarate dehydrogenase E2 protein] N6-dihydrolipoyl-L-lysine + succinyl-CoA ⇌ CoA + a [2-oxoglutarate dehydrogenase E2 protein] N6-S-succinyldihydrolipoyl-L-lysine  (intracellular)
   Genes: MetaCyc_GJU4_57_MONOMER

78. MNXR63795_i, EC 2.3.1.41
   H(+) + a decanoyl-[acp] + malonyl-CoA ⇌ CoA + CO(2) + a 3-oxo-dodecanoyl-[acp]  (intracellular)
   Genes: MetaCyc_GJU4_863_MONOMER

79. MNXR23874_i, EC 1.1.1.100
   H(+) + NADPH + a 3-oxo-dodecanoyl-[acp] ⇌ a (R)-3-hydroxydodecanoyl-[acp] + NADP(+)  (intracellular)
   Genes: MetaCyc_GJU4_251_MONOMER or MetaCyc_GJU4_863_MONOMER

80. MNXR23875_i, EC 4.2.1.59
   H2O + a trans dodec-2-enoyl-[acp] ⇌ a (R)-3-hydroxydodecanoyl-[acp]  (intracellular)

81. MNXR64079_i, EC 1.1.1.100
   H(+) + a cis,cis-delta17,29-3-oxo-C48:2-[acp] + NADPH ⇌ a cis,cis-delta17,29-3-hydroxyC48:2-[acp] + NADP(+)  (intracellular)
   Genes: MetaCyc_GJU4_251_MONOMER

82. MNXR64035_i, EC 1.1.1.100
   H(+) + a cis-delta9-3-oxo-C28:1-[acp] + NADPH ⇌ a cis-delta9-3-hydroxyC28:1-[acp] + NADP(+)  (intracellular)
   Genes: MetaCyc_GJU4_251_MONOMER

83. MNXR64021_i, EC 1.1.1.100
   H(+) + a cis-delta11-3-oxo-C30:1-[acp] + NADPH ⇌ a cis-delta11-3-hydroxyC30:1-[acp] + NADP(+)  (intracellular)
   Genes: MetaCyc_GJU4_251_MONOMER

84. MNXR64043_i, EC 1.1.1.100
   H(+) + a cis-delta21-3-oxo-C40:1-[acp] + NADPH ⇌ a cis-delta21-3-hydroxyC40:1-[acp] + NADP(+)  (intracellular)
   Genes: MetaCyc_GJU4_251_MONOMER

85. MNXR64012_i, EC 1.1.1.100
   H(+) + a cis-delta19-3-oxo-C38:1-[acp] + NADPH ⇌ a cis-delta19-3-hydroxyC38:1-[acp] + NADP(+)  (intracellular)
   Genes: MetaCyc_GJU4_251_MONOMER

86. MNXR64031_i, EC 1.1.1.100
   H(+) + a cis,cis-delta13,25-3-oxo-C44:2-[acp] + NADPH ⇌ a cis,cis-delta13,25-3-hydroxyC44:2-[acp] + NADP(+)  (intracellular)
   Genes: MetaCyc_GJU4_251_MONOMER

87. MNXR23892_i, EC 1.1.1.100
   H(+) + a 3-oxo-cis-vaccenoyl-[acp] + NADPH ⇌ a (R)-3-hydroxy-cis-vaccenoyl-[acp] + NADP(+)  (intracellular)
   Genes: MetaCyc_GJU4_251_MONOMER

88. MNXR23893_i, EC 4.2.1.59
   a (R)-3-hydroxy-cis-vaccenoyl-[acp] ⇌ a cis-vaccen-2-enoyl-[acp] + H2O  (intracellular)

89. MNXR23894_i
   H(+) + a cis-vaccen-2-enoyl-[acp] + NADPH ⇌ a cis-vaccenoyl-[acp] + NADP(+)  (intracellular)

90. MNXR37890_i, EC 3.1.2.14
   H(+) + cis-vaccenate + holo-[acyl-carrier protein] ⇌ a cis-vaccenoyl-[acp] + H2O  (intracellular)

91. MNXR20965_i, EC 1.1.1.100
   H(+) + a 3-oxo-cis-Δ7-tetradecenoyl-[acp] + NADPH ⇌ a 3R-hydroxy cis Δ7-tetradecenoyl-[acp] + NADP(+)  (intracellular)
   Genes: MetaCyc_GJU4_251_MONOMER

92. MNXR20966_i, EC 4.2.1.59
   a 3R-hydroxy cis Δ7-tetradecenoyl-[acp] ⇌ a trans-Δ3-cis-Δ7-tetradecenoyl-[acp] + H2O  (intracellular)

93. MNXR20967_i, EC 1.3.1.10
   H(+) + a trans-Δ3-cis-Δ7-tetradecenoyl-[acp] + NADPH ⇌ a cis-Δ7-tetradecenoyl-[acp] + NADP(+)  (intracellular)

94. MNXR37316_i, EC 2.3.1.41
   a 3-oxo-cis-Δ9-hexadecenoyl-[acp] + CO(2) + holo-[acyl-carrier protein] ⇌ a cis-Δ7-tetradecenoyl-[acp] + a malonyl-[acp]  (intracellular)

95. MNXR37831_i
   3 H2O + isobutyryl-CoA + 2 a malonyl-[acp] ⇌ CoA + 4 dioxygen + 8-methylnonenoate + 2 holo-[acyl-carrier protein]  (intracellular)
   Genes: MetaCyc_GJU4_863_MONOMER

96. MNXR38007_i, EC 2.3.1.51
   1-palmitoyl-sn-glycerol 3-phosphate + a palmitoyl-[acp] ⇌ dipalmitoyl phosphatidate + holo-[acyl-carrier protein]  (intracellular)

97. MNXR37931_i
   a cis-Δ3-decenoyl-[acp] + a malonyl-[acp] ⇌ a 3-oxo-cis-Δ5-dodecenoyl-[acp] + CO(2) + holo-[acyl-carrier protein]  (intracellular)
   Genes: MetaCyc_GJU4_253_MONOMER or MetaCyc_GJU4_819_MONOMER

98. MNXR24130_i, EC 1.1.1.100
   H(+) + a 3-oxo-cis-Δ5-dodecenoyl-[acp] + NADPH ⇌ a 3R-hydroxy cis Δ5-dodecenoyl-[acp] + NADP(+)  (intracellular)
   Genes: MetaCyc_GJU4_251_MONOMER

99. MNXR24131_i, EC 4.2.1.59
   a trans-Δ3-cis-Δ5-dodecenoyl-[acp] + H2O ⇌ a 3R-hydroxy cis Δ5-dodecenoyl-[acp]  (intracellular)

100. MNXR64085_i, EC 1.1.1.100
   H(+) + a cis,cis-delta11,29-3-oxo-C48:2-[acp] + NADPH ⇌ a cis,cis-delta11,29-3-hydroxy C48:2-[acp] + NADP(+)  (intracellular)
   Genes: MetaCyc_GJU4_251_MONOMER

101. MNXR64074_i, EC 1.1.1.100
   H(+) + a cis,cis-delta21,39-3-oxo-C58:2-[acp] + NADPH ⇌ a cis,cis-delta21,39-3-hydroxyC58:2-[acp] + NADP(+)  (intracellular)
   Genes: MetaCyc_GJU4_251_MONOMER

102. MNXR64040_i, EC 1.1.1.100
   H(+) + a cis,cis-delta7,19-3-oxo-C38:2-[acp] + NADPH ⇌ a cis,cis-delta7,19-3-hydroxyC38:2-[acp] + NADP(+)  (intracellular)
   Genes: MetaCyc_GJU4_251_MONOMER

103. MNXR21510_i, EC 1.1.1.100
   H(+) + a 3-oxo-pimelyl-[acp] methyl ester + NADPH ⇌ a 3R-hydroxypimelyl-[acp] methyl ester + NADP(+)  (intracellular)
   Genes: MetaCyc_GJU4_251_MONOMER

104. MNXR21511_i, EC 4.2.1.59
   a 3R-hydroxypimelyl-[acp] methyl ester ⇌ an enoylpimelyl-[acp] methyl ester + H2O  (intracellular)

105. MNXR64091_i, EC 1.1.1.100
   H(+) + a cis,cis-delta19,31-3-oxo-C50:2-[acp] + NADPH ⇌ a cis,cis-delta19,31-3-hydroxyC50:2-[acp] + NADP(+)  (intracellular)
   Genes: MetaCyc_GJU4_251_MONOMER

106. MNXR24442_i, EC 1.1.1.100
   NADPH + a 3-oxo-behenoyl-[acp] ⇌ NADP(+) + a (R)-3-hydroxybehenoyl-[acp]  (intracellular)
   Genes: MetaCyc_GJU4_251_MONOMER

107. MNXR24505_i, EC 4.2.1.-
   H2O + a trans-docos-2-enoyl-[acp] ⇌ a (R)-3-hydroxybehenoyl-[acp]  (intracellular)

108. MNXR64024_i, EC 1.1.1.100
   H(+) + a cis,cis-delta5,23-3-oxo-C42:2-[acp] + NADPH ⇌ a cis,cis-delta5,23-3-hydroxyC42:2-[acp] + NADP(+)  (intracellular)
   Genes: MetaCyc_GJU4_251_MONOMER

109. MNXR64017_i, EC 1.1.1.100
   H(+) + a cis,cis-delta15,33-3-oxo-C52:2-[acp] + NADPH ⇌ a cis,cis-delta15,33-3-hydroxy C52:2-[acp] + NADP(+)  (intracellular)
   Genes: MetaCyc_GJU4_251_MONOMER

110. MNXR23932_i, EC 1.1.1.100
   H(+) + a 3-oxo-stearoyl-[acp] + NADPH ⇌ a (R)-3-hydroxystearoyl-[acp] + NADP(+)  (intracellular)
   Genes: MetaCyc_GJU4_251_MONOMER

111. MNXR23933_i, EC 4.2.1.59
   a trans-octadec-2-enoyl-[acp] + H2O ⇌ a (R)-3-hydroxystearoyl-[acp]  (intracellular)

112. MNXR64080_i, EC 1.1.1.100
   H(+) + a cis-delta5-3-oxo-C24:1-[acp] + NADPH ⇌ a cis-delta5-3-hydroxyC24:1-[acp] + NADP(+)  (intracellular)
   Genes: MetaCyc_GJU4_251_MONOMER

113. MNXR64056_i, EC 1.1.1.100
   H(+) + a cis,cis-delta7,25-3-oxo-C44:2-[acp] + NADPH ⇌ a cis,cis-delta7,25-3-hydroxyC44:2-[acp] + NADP(+)  (intracellular)
   Genes: MetaCyc_GJU4_251_MONOMER

114. MNXR20969_i, EC 1.1.1.100
   H(+) + a 3-oxo-cis-Δ9-hexadecenoyl-[acp] + NADPH ⇌ a 3R-hydroxy cis Δ9-hexadecenoyl-[acp] + NADP(+)  (intracellular)
   Genes: MetaCyc_GJU4_251_MONOMER

115. MNXR20970_i, EC 4.2.1.59
   a 3R-hydroxy cis Δ9-hexadecenoyl-[acp] ⇌ a trans-Δ3-cis-Δ9-hexadecenoyl-[acp] + H2O  (intracellular)

116. MNXR20971_i, EC 1.3.1.10
   H(+) + a trans-Δ3-cis-Δ9-hexadecenoyl-[acp] + NADPH ⇌ NADP(+) + a palmitoleoyl-[acp]  (intracellular)

117. MNXR37888_i, EC 3.1.2.14
   H2O + a palmitoleoyl-[acp] ⇌ H(+) + holo-[acyl-carrier protein] + palmitoleate  (intracellular)

118. MNXR37315_i, EC 2.3.1.41
   a 3-oxo-cis-Δ7-tetradecenoyl-[acp] + CO(2) + holo-[acyl-carrier protein] ⇌ a cis-Δ5-dodecenoyl-[acp] + a malonyl-[acp]  (intracellular)

119. MNXR24132_i, EC 1.3.1.10
   H(+) + a trans-Δ3-cis-Δ5-dodecenoyl-[acp] + NADPH ⇌ a cis-Δ5-dodecenoyl-[acp] + NADP(+)  (intracellular)

120. MNXR64086_i, EC 1.1.1.100
   H(+) + a cis-delta17-3-oxo-C36:1-[acp] + NADPH ⇌ a cis-delta17-3-hydroxyC36:1-[acp] + NADP(+)  (intracellular)
   Genes: MetaCyc_GJU4_251_MONOMER

121. MNXR62733_i, EC 1.1.1.100
   H(+) + NADPH + 3-oxo-eicosatrienoyl-CoA ⇌ NADP(+) + 3-hydroxy-eicosatrienoyl-CoA  (intracellular)
   Genes: MetaCyc_GJU4_251_MONOMER

122. MNXR64075_i, EC 1.1.1.100
   H(+) + a cis,cis-delta11,23-3-oxo-C42:2-[acp] + NADPH ⇌ a cis,cis-delta11,23-3-hydroxyC42:2-[acp] + NADP(+)  (intracellular)
   Genes: MetaCyc_GJU4_251_MONOMER